One subsystem of 1415775.6 (emmamglass/PATHGENN), a genome-scale metabolic model of Clostridium baratii str. Sullivan: 16 reactions and 24 genes.
The model file names no subsystems; reactions are grouped by the subsystem or pathway that their identifiers have in BiGG, VMH, KEGG or MetaCyc, so a group may be only a fragment of its pathway.
Identifiers like cbv:U729_319 are KEGG genes, often of other species, which seem to stand in for this genome's matching genes.

- Glycerophosphoethanolamine + H2O → Glycerol-3-phosphate + Aminoethanol + H+ in the cytosol. Glycerophosphodiester phosphodiesterase (Glycerophosphoethanolamine) (EC 3.1.4.2, 3.1.4.46), encoded by cbv:U729_319 or euz:DVS28_a5011 or cbv:U729_852 or cbv:U729_231.
- FAD + Glycerol-3-phosphate ⇌ FADH2 + Glycerone-phosphate in the cytosol. RXN-6841 (EC 1.1.5.3, 1.1.99.5), encoded by cbv:U729_581 or cbv:U729_2238 or cbv:U729_2373 or txy:Thexy_0482 or pmo:Pmob_0283.
- NAD + Glycerol-3-phosphate ⇌ NADH + H+ + Glycerone-phosphate in the cytosol. 1.1.1.8-RXN (EC 1.1.1.94), encoded by cbv:U729_2637.
- NADP + Glycerol-3-phosphate ⇌ NADPH + H+ + Glycerone-phosphate in the cytosol. Glycerol-3-Phosphate Dehydrogenase (Nad(P)+)-(Nadp) (EC 1.1.1.94), encoded by cbv:U729_2637.
- Glycerol-3-phosphate + CDP-diacylglycerol ⇌ Phosphatidylglycerophosphate + CMP + H+ in the cytosol. CDPdiacylglycerol:sn-glycerol-3-phosphate 3-phosphatidyltransferase (EC 2.7.8.5), encoded by cbv:U729_2774.
- H2O + Phosphatidylglycerophosphate ⇌ Phosphate + Phosphatidylglycerol in the cytosol. Phosphatidylglycerophosphate phosphohydrolase (EC 3.1.3.27), encoded by pib:BBD41_25135 or cbut:ATN24_00355.
- 2 Phosphatidylglycerol ⇌ Cardiolipin + Glycerol in the cytosol. cardiolipin synthase (EC 2.7.8.-), encoded by cbv:U729_634 or cbv:U729_425 or anr:Ana3638_18280.
- Phosphatidylglycerol + H2O ⇌ H+ + Glycerol-3-phosphate + 1,2-Diacyl-sn-glycerol in the cytosol. Phosphatidylglycerol cholinephosphohydrolase (EC 3.1.4.3), encoded by cpf:CPF_0042.
- CTP + Glycerol-3-phosphate ⇌ CDPglycerol + PPi in the cytosol. CTP:sn-glycerol-3-phosphate cytidylyltransferase (EC 2.7.7.39), no gene assigned.
- H2O + Phosphatidylethanolamine ⇌ Phosphoethanolamine + H+ + 1,2-Diacyl-sn-glycerol in the cytosol. Phosphatidylethanolamine Ethanolaminephosphohydrolase (EC 3.1.4.3), encoded by cpf:CPF_0042.
- H2O + Phosphatidylethanolamine ⇌ H+ + Aminoethanol + 1,2-diacyl-sn-glycerol 3-phosphate in the cytosol. Phosphatidylethanolamine phosphatidohydrolase (EC 3.1.4.4), encoded by hna:Hneap_2217 or dwd:DSCW_55880.
- Aminoethanol → NH3 + Acetaldehyde in the cytosol. Ethanolamine Ammonia-Lyase (Acetaldehyde-Forming) (EC 4.3.1.7), encoded by cbar:PATL70BA_2488.
- CTP + 1,2-diacyl-sn-glycerol 3-phosphate ⇌ CDP-diacylglycerol + PPi in the cytosol. CTP:phosphatidate cytidyltransferase (EC 2.7.7.41), encoded by cbv:U729_2797.
- Lecithin + H2O ⇌ H+ + Choline + 1,2-diacyl-sn-glycerol 3-phosphate in the cytosol. Phosphatidylcholine phosphatidohydrolase (EC 3.1.4.4), encoded by hna:Hneap_2217 or dwd:DSCW_55880.
- Glycerophosphocholine + H2O → Choline + H+ + Glycerol-3-phosphate in the cytosol. Sn-Glycero-3-Phosphocholine Glycerophosphohydrolase (EC 3.1.4.2, 3.1.4.46), encoded by cbv:U729_319 or euz:DVS28_a5011 or cbv:U729_852 or cbv:U729_231.
- ps_BS + H+ ⇌ Phosphatidylethanolamine + CO2 in the cytosol. Phsophatidyl-L-serine carboxy-lyase (EC 4.1.1.65), encoded by cbv:U729_1140 or lst:LSS_02669 or lwl:FHG68_12300.

Genes: cbv:U729_2797, cbv:U729_319, euz:DVS28_a5011, cbv:U729_852, cbv:U729_231, cbv:U729_581, cbv:U729_2238, cbv:U729_2373, txy:Thexy_0482, pmo:Pmob_0283, cbv:U729_634, cbv:U729_425, anr:Ana3638_18280, cbv:U729_1140, lst:LSS_02669, lwl:FHG68_12300, cbv:U729_2774, hna:Hneap_2217, dwd:DSCW_55880, cbar:PATL70BA_2488, pib:BBD41_25135, cbut:ATN24_00355, cpf:CPF_0042, cbv:U729_2637

Subsystem: Glycerophospholipid metabolism